Glutathione metabolism in Enterococcus faecium H17243
Subsystem of AGORA2 Enterococcus faecium H17243, a genome-scale metabolic model of Enterococcus faecium H17243, version 2.01. It holds 4 reactions and 5 genes.

1. Alanyl Aminopeptidase (Cys-Gly) (AMPTASECG), EC 3.4.11.1, 3.4.11.2, 3.4.11.23, 3.4.13.-, 3.4.13.18
   L-cysteinylglycine + H2O => L-cysteine + Glycine  (cytosol)
   Genes: SI7_RS12450 or SI7_RS12215 or SI7_RS14370

2. Gamma-Glutamylcysteine Synthetase (GLUCYS), EC 6.3.2.2
   ATP + L-cysteine + L-glutamate => ADP + gamma-L-Glutamyl-L-cysteine + H+ + phosphate  (cytosol)
   Genes: SI7_RS03935

3. Glutathione Synthetase (GTHS), EC 6.3.2.3
   ATP + gamma-L-Glutamyl-L-cysteine + Glycine => ADP + Reduced glutathione + H+ + phosphate  (cytosol)
   Genes: SI7_RS03935

4. glutathione disulfide reductase (GTHRD), EC 1.8.1.7
   2 Reduced glutathione + NADP+ <=> Oxidized glutathione + H+ + NADPH  (cytosol)
   Genes: SI7_RS11520

Genes: SI7_RS12450, SI7_RS12215, SI7_RS14370, SI7_RS03935, SI7_RS11520